Propanoate metabolism in Gardnerella vaginalis 0288E
Subsystem of 698952.3 (emmamglass/bacterialvaginosis_interactions), a genome-scale metabolic model of Gardnerella vaginalis 0288E. It holds 5 reactions and 6 genes.
The model file names no subsystems; reactions are grouped by the subsystem or pathway that their identifiers have in BiGG, VMH, KEGG or MetaCyc, so a group may be only a fragment of its pathway.
Gene identifiers with a prefix, such as gvh:HMPREF9231_0845, appear to be sequence matches in KEGG and can belong to other species.

1. 2-Hydroxybutyrate:NAD+ oxidoreductase (rxn00741_c), EC 1.1.1.27
   2-Hydroxybutyrate + NAD <-> 2-Oxobutyrate + NADH + H+  (cytosol)
   Genes: gvh:HMPREF9231_0845 or gvg:HMPREF0421_20527

2. 2-Oxobutanoate formate lyase (rxn35425_c), EC 2.3.1.-, 2.3.1.54
   CoA + 2-Oxobutyrate <-> Formate + Propionyl-CoA  (cytosol)
   Genes: gvg:HMPREF0421_20633

3. PTAALT-RXN (rxn28107_c), EC 2.3.1.-, 2.3.1.222, 2.3.1.8
   Phosphate + Propionyl-CoA <-> CoA + Propionyl phosphate  (cytosol)
   Genes: gvh:HMPREF9231_0975

4. ATP:propanoate phosphotransferase (rxn28091_c), EC 2.7.2.1, 2.7.2.15
   Propionate + ATP <-> Propionyl phosphate + ADP  (cytosol)
   Genes: gvh:HMPREF9231_0976

5. Propane-1,2-diol:NAD+ oxidoreductase (rxn01615_c), EC 1.1.1.77
   1,2-Propanediol + NAD <-> NADH + H+ + L-Lactaldehyde  (cytosol)
   Genes: gvh:HMPREF9231_0868